Reactions with no subsystem in Segniliparus rotundus (strain ATCC BAA-972 / CDC 1076 / CIP 108378 / DSM 44985 / JCM 13578) (part 1 of 5)
Subsystem of Path2Models BMID000000141019, a genome-scale metabolic model of Segniliparus rotundus (strain ATCC BAA-972 / CDC 1076 / CIP 108378 / DSM 44985 / JCM 13578). It holds 627 reactions and 374 genes.

1. citrate hydroxymutase (MNXR30608_i), EC 4.2.1.3
   isocitrate(3-) <-> citrate  (intracellular)
   Genes: Srot_1473

2. citrate oxaloacetate-lyase (forming acetate from the pro-S carboxymethyl group of citrate) (MNXR1171_i), EC 4.1.3.6
   citrate <-> acetate + oxaloacetate  (intracellular)
   Genes: Srot_1097 or Srot_0185 or Srot_2884

3. O3-acetyl-L-serine:thiosulfate 2-amino-2-carboxyethyltransferase (reducing, L-cysteine-forming) (MNXR15807_i), EC 2.5.1.47, 2.5.1.49, 4.2.99.8
   H(+) + thioredoxin + trioxidosulfanidosulfate(1-) + O-acetyl-L-serine zwitterion <-> thioredoxin disulfide + acetate + L-cysteine zwitterion + HSO(3)(-)  (intracellular)
   Genes: Srot_0302 or Srot_2440 or Srot_1887

4. O-acetyl-L-homoserine:methanethiol 3-amino-3-carboxypropyltransferase (MNXR585_i), EC 2.5.1.49, 4.2.99.10
   H(+) + acetate + L-methionine zwitterion <-> methanethiol + O-acetyl-L-homoserine zwitterion  (intracellular)
   Genes: MetaCyc_GHEU_1923_MONOMER

5. RXN-14007
   1-methylthio-xylulose 5-phosphate: C6H11O7PS + 2 H(+) <-> 1-deoxy-D-xylulose 5-phosphate(2-) + methanethiol  (intracellular)

6. R07464 (MNXR17318_i)
   4-methyl-5-(2-phosphonatooxyethyl)thiazole(2-) <-> C15815 + 1-deoxy-D-xylulose 5-phosphate(2-) + L-tyrosine zwitterion  (intracellular)
   Genes: Srot_1237

7. R07465 (MNXR17319_i)
   2-iminoacetate + C15815 + L-tyrosine zwitterion <-> 4-methyl-5-(2-phosphonatooxyethyl)thiazole(2-)  (intracellular)
   Genes: Srot_1237

8. MNXR24802_i, EC 2.8.1.10
   2-iminoacetate + 1-deoxy-D-xylulose 5-phosphate(2-) + a thiocarboxy-adenylated-[ThiS-Protein] <-> a ThiS sulfur-carrier protein + 2 H2O + (R,Z)- 2-(2-carboxy-4-methylthiazol-5(2H)-ylidene)ethyl phosphate  (intracellular)

9. MNXR24017_i, EC 2.7.7.73
   diphosphate(3-) + a carboxy-adenylated-[ThiS sulfur-carrier protein] <-> a ThiS sulfur-carrier protein + ATP  (intracellular)

10. MNXR62641_i, EC 2.5.1.3
   2 H(+) + 2-Methyl-4-amino-5-hydroxymethylpyrimidine diphosphate + (R,Z)- 2-(2-carboxy-4-methylthiazol-5(2H)-ylidene)ethyl phosphate <-> diphosphate(3-) + CO(2) + thiamine(1+) monophosphate(2-)  (intracellular)
   Genes: MetaCyc_GHEU_1260_MONOMER

11. pyruvate:NAD+ 2-oxidoreductase (CoA-acetylating) (MNXR4132_i), EC 1.2.1.-, 1.2.1.51, 1.2.4.1, 1.8.1.4, 2.3.1.12
   CoA + pyruvate + NAD(+) <-> NADH(2-) + CO(2) + acetyl-CoA(4-)  (intracellular)
   Genes: Srot_0760 or Srot_1317 or Srot_1984 or Srot_2734 or MetaCyc_GHEU_2781_MONOMER

12. Acetyl-CoA:carbon-dioxide ligase (ADP-forming) (MNXR48676_i), EC 6.4.1.2
   acetyl-CoA(4-) + Carboxybiotin-carboxyl-carrier protein <-> malonyl-CoA(5-) + Holo-[carboxylase]  (intracellular)
   Genes: Srot_0519

13. biotin-carboxyl-carrier-protein:carbon-dioxide ligase (ADP-forming) (MNXR48675_i), EC 6.3.4.14
   ATP + bicarbonate + Holo-[carboxylase] <-> Carboxybiotin-carboxyl-carrier protein + ADP + phosphate  (intracellular)
   Genes: Srot_0519

14. MNXR4886_i, EC 2.3.1.57
   H(+) + CoA + N(1)-acetylspermidine <-> spermidine(3+) + acetyl-CoA(4-)  (intracellular)

15. MNXR61995_i, EC 2.3.1.16
   CoA + 3-oxo-fatty acyl-CoA(4-) <-> acetyl-CoA(4-) + a 2,3,4-saturated fatty acyl CoA  (intracellular)
   Genes: MetaCyc_GHEU_2201_MONOMER or MetaCyc_GHEU_2580_MONOMER

16. MNXR61857_i, EC 1.3.8.-
   an oxidized electron-transfer flavoprotein + a 2,3,4-saturated fatty acyl CoA <-> a reduced electron-transfer flavoprotein + a trans-2-enoyl-CoA  (intracellular)
   Genes: MetaCyc_GHEU_202_MONOMER or MetaCyc_GHEU_203_MONOMER or MetaCyc_GHEU_390_MONOMER or MetaCyc_GHEU_494_MONOMER or MetaCyc_GHEU_973_MONOMER or MetaCyc_GHEU_974_MONOMER or MetaCyc_GHEU_1778_MONOMER or MetaCyc_GHEU_1779_MONOMER or MetaCyc_GHEU_1780_MONOMER or MetaCyc_GHEU_2453_MONOMER or MetaCyc_GHEU_2456_MONOMER or MetaCyc_GHEU_2585_MONOMER or MetaCyc_GHEU_2806_MONOMER or MetaCyc_GHEU_3021_MONOMER

17. MNXR20413_i, EC 1.3.8.-
   an oxidized electron-transfer flavoprotein + glutaryl-CoA(5-) <-> a reduced electron-transfer flavoprotein + trans-glutaconyl-CoA  (intracellular)

18. MNXR36760_i, EC 1.3.8.5
   an oxidized electron-transfer flavoprotein + 2-methylbutanoyl-CoA <-> a reduced electron-transfer flavoprotein + 2-methylbut-2-enoyl-CoA  (intracellular)

19. MNXR63112_i, EC 1.3.8.7
   an oxidized electron-transfer flavoprotein + decanoyl-CoA <-> a reduced electron-transfer flavoprotein + trans-dec-2-enoyl-CoA  (intracellular)
   Genes: MetaCyc_GHEU_202_MONOMER or MetaCyc_GHEU_203_MONOMER or MetaCyc_GHEU_390_MONOMER or MetaCyc_GHEU_494_MONOMER or MetaCyc_GHEU_973_MONOMER or MetaCyc_GHEU_974_MONOMER or MetaCyc_GHEU_1778_MONOMER or MetaCyc_GHEU_1779_MONOMER or MetaCyc_GHEU_1780_MONOMER or MetaCyc_GHEU_2453_MONOMER or MetaCyc_GHEU_2456_MONOMER or MetaCyc_GHEU_2585_MONOMER or MetaCyc_GHEU_2806_MONOMER or MetaCyc_GHEU_3021_MONOMER

20. MNXR62459_i, EC 1.3.8.7
   an oxidized electron-transfer flavoprotein + a medium-chain 2,3,4-saturated fatty acyl CoA <-> a reduced electron-transfer flavoprotein + a medium-chain trans-2,3-dehydroacyl-CoA  (intracellular)
   Genes: MetaCyc_GHEU_202_MONOMER or MetaCyc_GHEU_203_MONOMER or MetaCyc_GHEU_390_MONOMER or MetaCyc_GHEU_494_MONOMER or MetaCyc_GHEU_973_MONOMER or MetaCyc_GHEU_974_MONOMER or MetaCyc_GHEU_1778_MONOMER or MetaCyc_GHEU_1779_MONOMER or MetaCyc_GHEU_1780_MONOMER or MetaCyc_GHEU_2453_MONOMER or MetaCyc_GHEU_2456_MONOMER or MetaCyc_GHEU_2585_MONOMER or MetaCyc_GHEU_2806_MONOMER or MetaCyc_GHEU_3021_MONOMER

21. MNXR64201_i, EC 4.2.1.17
   H2O + 2-methylbut-2-enoyl-CoA <-> 2-methyl-3-hydroxybutyryl-CoA  (intracellular)
   Genes: MetaCyc_GHEU_322_MONOMER or MetaCyc_GHEU_1383_MONOMER or MetaCyc_GHEU_1401_MONOMER or MetaCyc_GHEU_1963_MONOMER or MetaCyc_GHEU_2117_MONOMER or MetaCyc_GHEU_2452_MONOMER or MetaCyc_GHEU_2732_MONOMER or MetaCyc_GHEU_2874_MONOMER

22. MNXR61443_i, EC 1.1.1.178
   H(+) + NADH(2-) + 2-methylacetoacetyl-CoA(4-) <-> 2-methyl-3-hydroxybutyryl-CoA + NAD(+)  (intracellular)
   Genes: MetaCyc_GHEU_3005_MONOMER

23. 2-Propyn-1-al:NAD+ oxidoreductase (MNXR15207_i), EC 1.2.1.3
   H2O + prop-2-ynal + NAD(+) <-> 2 H(+) + NADH(2-) + propynoate  (intracellular)
   Genes: Srot_1892 or Srot_2059

24. 2-Oxoglutarate dehydrogenase complex (MNXR595_i), EC 1.2.1.52, 1.2.4.2, 1.8.1.4, 2.3.1.61
   CoA + 2-oxoglutarate + NAD(+) <-> NADH(2-) + CO(2) + succinyl-CoA(5-)  (intracellular)
   Genes: Srot_0760 or Srot_1984 or Srot_2097

25. 2-oxoglutarate:[dihydrolipoyllysine-residue succinyltransferase]-lipoyllysine 2-oxidoreductase (decarboxylating, acceptor-succinylating) (MNXR48458_i), EC 1.2.4.2
   2 H(+) + 2-oxoglutarate + Enzyme N6-(lipoyl)lysine <-> CO(2) + [Dihydrolipoyllysine-residue succinyltransferase] S-succinyldihydrolipoyllysine  (intracellular)
   Genes: Srot_0760 or Srot_1984 or Srot_2097

26. R09094 (MNXR55423_i)
   H(+) + formate <-> CO(2) + H2  (intracellular)
   Genes: Srot_1882 or MetaCyc_GHEU_2045_MONOMER

27. RXN-13158.c (MNXR5662_i), EC 1.1.1.85
   NAD(+) + (2R,3S)-3-isopropylmalate(2-) <-> NADH(2-) + CO(2) + 4-methyl-2-oxopentanoate  (intracellular)
   Genes: Srot_2053 or MetaCyc_GHEU_623_MONOMER or MetaCyc_GHEU_2089_MONOMER

28. MNXR22907_i, EC 4.1.1.1
   H(+) + 4-methyl-2-oxopentanoate <-> CO(2) + 3-methylbutanal  (intracellular)
   Genes: MetaCyc_GHEU_259_MONOMER

29. 3-Methylbutanol:NAD(P) oxidoreductase (MNXR16261_i), EC 1.1.1.1, 1.1.1.265
   H(+) + NADH(2-) + 3-methylbutanal <-> isoamylol + NAD(+)  (intracellular)
   Genes: MetaCyc_GHEU_483_MONOMER or MetaCyc_GHEU_567_MONOMER or MetaCyc_GHEU_1520_MONOMER or MetaCyc_GHEU_1870_MONOMER

30. L-Histidinol:NAD+ oxidoreductase (MNXR2968_i), EC 1.1.1.23
   3 H(+) + 2 NADH(2-) + L-histidine zwitterion <-> L-histidinol(1+) + H2O + 2 NAD(+)  (intracellular)
   Genes: Srot_1833 or MetaCyc_GHEU_1868_MONOMER

31. MNXR63996_i
   2 H(+) + NADH(2-) + actinorhodin intermediate + dioxygen + flavin mononucleotide <-> actinorhodin + FMNH2 + NAD(+)  (intracellular)

32. MNXR55404_i, EC 1.14.14.5
   H(+) + H2O + glycolaldehyde + flavin mononucleotide + HSO(3)(-) <-> 2-hydroxyethane-1-sulfonate + FMNH2 + dioxygen  (intracellular)
   Genes: MetaCyc_GHEU_1537_MONOMER

33. MNXR55407_i, EC 1.14.14.5
   H(+) + butanal + H2O + flavin mononucleotide + HSO(3)(-) <-> FMNH2 + dioxygen + butane-1-sulfonate  (intracellular)
   Genes: MetaCyc_GHEU_1537_MONOMER

34. alkane,reduced-flavoprotein:oxygen oxidoreductase (RH-hydroxylating) (MNXR59606_i), EC 1.14.14.1
   H2O + an oxidized flavoprotein + a primary alcohol <-> a reduced flavoprotein + A + dioxygen  (intracellular)
   Genes: MetaCyc_GHEU_1690_MONOMER or MetaCyc_GHEU_2022_MONOMER or MetaCyc_GHEU_2504_MONOMER or MetaCyc_GHEU_2700_MONOMER

35. MNXR62547_i, EC 3.2.1.22
   A + alpha-D-galactose <-> H2O + alpha-D-galactoside  (intracellular)
   Genes: MetaCyc_GHEU_2813_MONOMER

36. MNXR22425_i, EC 1.14.13.-
   H2O + NADP(+) + erythronolide B <-> H(+) + 6-deoxyerythronolide B + dioxygen + NADPH  (intracellular)

37. MNXR61940_i, EC 2.3.1.94
   12 H(+) + 6 NADPH + propanoyl-CoA + 6 (S)-methylmalonyl-CoA <-> 7 CoA + 6 CO(2) + H2O + 6-deoxyerythronolide B + 6 NADP(+)  (intracellular)
   Genes: MetaCyc_GHEU_1372_MONOMER

38. MNXR3069_i, EC 1.1.1.42
   D-threo-isocitrate(3-) + NADP(+) <-> CO(2) + 2-oxoglutarate + NADPH  (intracellular)
   Genes: MetaCyc_GHEU_1337_MONOMER or MetaCyc_GHEU_1922_MONOMER

39. L-Lysine:2-oxoglutarate 6-aminotransferase (MNXR33709_i), EC 2.6.1.36
   2-oxoglutarate + L-lysinium(1+) <-> allysine zwitterion + L-glutamate  (intracellular)
   Genes: Srot_1934 or MetaCyc_GHEU_1971_MONOMER

40. MNXR62712_i, EC 2.6.1.-
   H(+) + 2-oxoglutarate + an aminated amine donor <-> L-glutamate + a deaminated amine donor  (intracellular)

41. MNXR63614_i, EC 6.3.5.11
   2 H2O + 2 ATP + 2 L-glutamine zwitterion + cobyrinate <-> 3 H(+) + 2 ADP + 2 L-glutamate + 2 phosphate + cob(II)yrinic acid a,c diamide(4-)  (intracellular)
   Genes: MetaCyc_GHEU_1321_MONOMER or MetaCyc_GHEU_3121_MONOMER

42. L-glutamate:ferredoxin oxidoreductase (deaminating) (MNXR61343_i), EC 1.4.7.1
   3 H(+) + NH4(+) + 2 reduced ferredoxin + 2-oxoglutarate <-> 2 oxidized ferredoxin + H2O + L-glutamate  (intracellular)
   Genes: MetaCyc_GHEU_395_MONOMER or MetaCyc_GHEU_394_MONOMER or MetaCyc_GHEU_2722_MONOMER

43. MNXR61480_i, EC 1.2.7.3
   CO(2) + 2 reduced ferredoxin + succinyl-CoA <-> CoA + 2 oxidized ferredoxin + 2-oxoglutarate  (intracellular)

44. 2-oxoglutarate:oxygen oxidoreductase (decarboxylating, ethylene-forming) (MNXR9562_i), EC 1.13.12.19
   2 H(+) + 2-oxoglutarate + dioxygen <-> 3 CO(2) + H2O + ethene  (intracellular)

45. MNXR63788_i, EC 2.3.1.41
   H(+) + a palmitoyl-[acp] + malonyl-CoA <-> a 3-oxo-stearoyl-[acp] + CoA + CO(2)  (intracellular)
   Genes: MetaCyc_GHEU_308_MONOMER or MetaCyc_GHEU_2474_MONOMER or MetaCyc_GHEU_2475_MONOMER or MetaCyc_GHEU_2785_MONOMER or MetaCyc_GHEU_2815_MONOMER or MetaCyc_GHEU_3061_MONOMER or MetaCyc_GHEU_3062_MONOMER

46. MNXR23932_i, EC 1.1.1.100
   H(+) + a 3-oxo-stearoyl-[acp] + NADPH <-> a (R)-3-hydroxystearoyl-[acp] + NADP(+)  (intracellular)

47. MNXR23933_i, EC 4.2.1.59
   a trans-octadec-2-enoyl-[acp] + H2O <-> a (R)-3-hydroxystearoyl-[acp]  (intracellular)

48. MNXR5632_i, EC 1.1.1.-, 1.1.1.42
   H(+) + oxalatosuccinate(3-) + NADPH <-> D-threo-isocitrate(3-) + NADP(+)  (intracellular)
   Genes: MetaCyc_GHEU_1337_MONOMER or MetaCyc_GHEU_1922_MONOMER

49. MNXR444_i, EC 4.2.1.3
   H2O + cis-aconitate(3-) <-> D-threo-isocitrate(3-)  (intracellular)

50. RXN-14047
   citrate <-> D-threo-isocitrate(3-)  (intracellular)
   Genes: MetaCyc_GHEU_1502_MONOMER

51. MNXR3074_i, EC 4.1.3.1
   D-threo-isocitrate(3-) <-> succinate(2-) + glyoxylate  (intracellular)
   Genes: MetaCyc_GHEU_1948_MONOMER

52. MNXR62931_i, EC 1.4.3.19
   H(+) + 2-iminoacetate + H2O <-> NH4(+) + glyoxylate  (intracellular)

53. sarcosine:oxygen oxidoreductase (deaminating) (MNXR8029_i), EC 1.4.3.19
   H2O + sarcosine + dioxygen <-> hydrogen peroxide + methylammonium + glyoxylate  (intracellular)
   Genes: MetaCyc_GHEU_1261_MONOMER

54. N-ethylglycine:oxygen oxidoreductase (deaminating) (MNXR8030_i), EC 1.4.3.19
   H2O + N-ethylglycine zwitterion + dioxygen <-> hydrogen peroxide + glyoxylate + ethylamine  (intracellular)
   Genes: MetaCyc_GHEU_1261_MONOMER

55. MNXR21397_i, EC 6.3.1.-
   H(+) + diphosphate(3-) + N-acetylmuramoyl-L-alanyl-D-isoglutaminyl-N-(β-D-asparaginyl)-L-lysyl-D-alanyl-D-alanine-diphosphoundecaprenyl-N-acetylglucosamine + AMP <-> N-acetylmuramoyl-L-alanyl-D-isoglutaminyl-N-(β-D-asparatyl)-L-lysyl-D-alanyl-D-alanine-diphosphoundecaprenyl-N-acetylglucosamine + NH4(+) + ATP  (intracellular)
   Genes: MetaCyc_GHEU_1079_MONOMER

56. MNXR37222_i, EC 2.5.1.61
   4 H(+) + H2O + 4 porphobilinogen(1-) <-> 4 H(+) + 4 NH4(+) + hydroxymethylbilane  (intracellular)
   Genes: MetaCyc_GHEU_1673_MONOMER

57. MNXR32575_i, EC 4.2.1.75
   H2O + uroporphyrinogen III(8-) <-> hydroxymethylbilane  (intracellular)
   Genes: MetaCyc_GHEU_571_MONOMER

58. MNXR37072_i, EC 4.4.1.-
   H2O + cystine zwitterion <-> NH4(+) + pyruvate + 3-disulfanyl-L-alanine zwitterion  (intracellular)
   Genes: MetaCyc_GHEU_1662_MONOMER

59. MNXR63351_i
   2 H(+) + H2O + dioxygen + 4-Imidazolone-5-propanoate <-> NH4(+) + formate + 4-oxoglutaramate  (intracellular)

60. GTP 7,8-8,9-dihydrolase (MNXR2834_i), EC 3.5.4.16
   H2O + GTP <-> H(+) + formate + 7,8-dihydroneopterin 3'-triphosphate(4-)  (intracellular)
   Genes: MetaCyc_GHEU_432_MONOMER

61. MNXR22864_i
   H2O + formyl-isoglutamine <-> formate + L-isoglutamine  (intracellular)

62. glycinamide ribonucleotide transformylase (MNXR2552_i), EC 2.1.2.-
   H(+) + N(2)-formyl-N(1)-(5-phospho-D-ribosyl)glycinamide(2-) + ADP + phosphate <-> ATP + formate + N(1)-(5-phospho-D-ribosyl)glycinamide(1-)  (intracellular)
   Genes: MetaCyc_GHEU_1530_MONOMER

63. MNXR3633_i
   H(+) + formate + mycothiol <-> S-formylmycothiol + H2O  (intracellular)

64. S-(hydroxymethyl)mycothiol:NAD+ oxidoreductase (MNXR3463_i), EC 1.1.1.306
   H(+) + NADH(2-) + S-formylmycothiol <-> S-(hydroxymethyl)mycothiol + NAD(+)  (intracellular)
   Genes: MetaCyc_GHEU_134_MONOMER or MetaCyc_GHEU_2514_MONOMER

65. MNXR22760_i, EC 1.1.1.306
   formaldehyde + mycothiol <-> S-(hydroxymethyl)mycothiol  (intracellular)

66. MNXR20330_i, EC 1.3.1.9
   H(+) + NADH(2-) + a trans-2-enoyl-[acyl-carrier protein] <-> a 2,3,4-saturated fatty acyl-[acp] + NAD(+)  (intracellular)

67. MNXR20331_i, EC 1.3.1.10
   H(+) + a trans-2-enoyl-[acyl-carrier protein] + NADPH <-> NADP(+) + a 2,3,4-saturated fatty acyl-[acp]  (intracellular)

68. MNXR36837_i, EC 2.3.1.41
   CO(2) + a 3-oxoacyl-[acp] + holo-[acyl-carrier protein] <-> a 2,3,4-saturated fatty acyl-[acp] + a malonyl-[acp]  (intracellular)
   Genes: MetaCyc_GHEU_3062_MONOMER

69. MNXR37413_i, EC 2.3.1.41
   a 3-oxo-pimelyl-[acp] methyl ester + CO(2) + holo-[acyl-carrier protein] <-> a glutaryl-[acp] methyl ester + a malonyl-[acp]  (intracellular)
   Genes: MetaCyc_GHEU_3062_MONOMER

70. MNXR21508_i, EC 1.3.1.10
   H(+) + an enoylglutaryl-[acp] methyl ester + NADPH <-> a glutaryl-[acp] methyl ester + NADP(+)  (intracellular)

71. MNXR19616_i, EC 1.1.1.100
   H(+) + NADPH + a 3-oxoacyl-[acp] <-> NADP(+) + a (3R)-3-hydroxyacyl-[acyl-carrier protein]  (intracellular)

72. MNXR19611_i, EC 4.2.1.59
   H2O + a trans-2-enoyl-[acyl-carrier protein] <-> a (3R)-3-hydroxyacyl-[acyl-carrier protein]  (intracellular)

73. MNXR18770_i, EC 1.1.1.-
   H(+) + NADPH + 4-(3'-acetyl-5'-hydroxy-4'-oxo-1',4'-dihydronapthalen-2'-yl)-3-oxobutanoate <-> NADP(+) + (S)-4-(3'-acetyl-5'-hydroxy-4'-oxo-1',4'-dihydronapthalen-2'-yl)-3-hydroxybutanoate  (intracellular)

74. MNXR23894_i
   H(+) + a cis-vaccen-2-enoyl-[acp] + NADPH <-> a cis-vaccenoyl-[acp] + NADP(+)  (intracellular)

75. MNXR37890_i, EC 3.1.2.14
   H(+) + cis-vaccenate + holo-[acyl-carrier protein] <-> a cis-vaccenoyl-[acp] + H2O  (intracellular)

76. MNXR23892_i, EC 1.1.1.100
   H(+) + a 3-oxo-cis-vaccenoyl-[acp] + NADPH <-> a (R)-3-hydroxy-cis-vaccenoyl-[acp] + NADP(+)  (intracellular)

77. MNXR23893_i, EC 4.2.1.59
   a (R)-3-hydroxy-cis-vaccenoyl-[acp] <-> a cis-vaccen-2-enoyl-[acp] + H2O  (intracellular)

78. MNXR62041_i, EC 2.3.1.111
   H(+) + acyl-CoA + NADPH + (R)-methylmalonyl-CoA <-> CoA + CO(2) + NADP(+) + multi-methyl-branched acyl-CoA (0)  (intracellular)
   Genes: MetaCyc_GHEU_326_MONOMER

79. MNXR63992_i, EC 2.3.1.-
   8 CoA + 8 CO(2) + octaketide <-> a polyketide synthase containing an [acp] domain + 8 malonyl-CoA  (intracellular)

80. MNXR24383_i, EC 4.-.-.-
   H2O + a polyketide synthase containing an [acp] domain + 4-(3'-acetyl-5'-hydroxy-4'-oxo-1',4'-dihydronapthalen-2'-yl)-3-oxobutanoate <-> a (3'-hydroxy-2'-(3''-oxobutanoyl)phenyl)-3,5-dioxohexanethioate-[PKS-acp]  (intracellular)

81. MNXR24382_i, EC 4.2.1.-
   a (1',5'-dihydroxy-3'-oxo-2'-(3''-oxobutanoyl)cyclohexyl)-3,5-dioxohexanethioate-[PKS-acp] <-> a (3'-hydroxy-2'-(3''-oxobutanoyl)phenyl)-3,5-dioxohexanethioate-[PKS-acp] + 2 H2O  (intracellular)

82. MNXR63794_i, EC 2.3.1.41
   H(+) + an octanoyl-[acp] + malonyl-CoA <-> CoA + CO(2) + a 3-oxo-decanoyl-[acp]  (intracellular)
   Genes: MetaCyc_GHEU_308_MONOMER or MetaCyc_GHEU_2474_MONOMER or MetaCyc_GHEU_2475_MONOMER or MetaCyc_GHEU_2785_MONOMER or MetaCyc_GHEU_2815_MONOMER or MetaCyc_GHEU_3061_MONOMER or MetaCyc_GHEU_3062_MONOMER

83. MNXR37882_i, EC 2.3.1.41
   CO(2) + a 3-oxo-decanoyl-[acp] + holo-[acyl-carrier protein] <-> an octanoyl-[acp] + a malonyl-[acp]  (intracellular)

84. MNXR63989_i, EC 2.3.1.181
   an octanoyl-[acp] + lipoylprotein <-> a [lipoyl-carrier protein] N6-octanoyl-L-lysine + holo-[acyl-carrier protein]  (intracellular)
   Genes: MetaCyc_GHEU_2273_MONOMER

85. MNXR62756_i, EC 2.3.1.-
   a [glycine-cleavage complex H protein] N6-octanoyl-L-lysine + lipoylprotein <-> a [lipoyl-carrier protein] N6-octanoyl-L-lysine + glycine cleavage system lipoyl carrier  (intracellular)

86. MNXR63877_i
   ATP + octanoate + lipoylprotein <-> diphosphate(3-) + AMP + a [lipoyl-carrier protein] N6-octanoyl-L-lysine  (intracellular)

87. MNXR63990_i, EC 2.8.1.8
   2 5'-deoxyadenosine + 2 L-methionine zwitterion + a [lipoyl-carrier protein] N6-lipoyl-L-lysine <-> 2 S-adenosyl-L-methionine + a [lipoyl-carrier protein] N6-octanoyl-L-lysine + 2 hydrogen sulfide  (intracellular)
   Genes: MetaCyc_GHEU_2276_MONOMER

88. MNXR24120_i, EC 2.4.99.17
   2 H(+) + an epoxyqueuosine34 in tRNA + adenine + L-methionine zwitterion <-> a 7-aminomethyl-7-deazaguanosine34 in tRNA + S-adenosyl-L-methionine  (intracellular)

89. MNXR63854_i, EC 2.4.2.29
   7-ammoniomethyl-7-deazaguanine + a guanine34 in tRNA <-> a 7-aminomethyl-7-deazaguanosine34 in tRNA + guanine  (intracellular)
   Genes: MetaCyc_GHEU_2379_MONOMER

90. MNXR24172_i, EC 3.2.2.1
   H2O + guanosine <-> aldehydo-D-ribose + guanine  (intracellular)

91. MNXR20082_i, EC 3.2.2.7
   H2O + adenosine <-> adenine + aldehydo-D-ribose  (intracellular)
   Genes: MetaCyc_GHEU_426_MONOMER

92. MNXR24255_i
   beta-D-ribose <-> aldehydo-D-ribose  (intracellular)

93. MNXR5507_i, EC 3.2.2.-
   H2O + cytidine <-> aldehydo-D-ribose + cytosine  (intracellular)

94. MNXR6175_i, EC 3.2.2.3
   H2O + uridine <-> uracil + aldehydo-D-ribose  (intracellular)

95. MNXR24137_i, EC 3.2.2.27
   uracil + an AP(apurinic or apyrimidinic) site created by glycosylic bond cleavage <-> a DNA with uracil  (intracellular)
   Genes: MetaCyc_GHEU_1018_MONOMER

96. MNXR62085_i, EC 2.4.2.29
   H(+) + queuine + a guanine34 in tRNA <-> guanine + queuosine at position 34 of a tRNA  (intracellular)
   Genes: MetaCyc_GHEU_2379_MONOMER

97. MNXR49556_i
   an epoxyqueuosine34 in tRNA <-> queuosine at position 34 of a tRNA  (intracellular)

98. S-Adenosyl-L-methionine:unsaturated-phospholipid methyltransferase (cyclizing) (MNXR19362_i), EC 2.1.1.79
   H(+) + S-adenosyl-L-homocysteine + a phospholipid cyclopropane fatty acid <-> a phospholipid olefinic fatty acid + S-adenosyl-L-methionine  (intracellular)
   Genes: MetaCyc_GHEU_1225_MONOMER or MetaCyc_GHEU_21_MONOMER or MetaCyc_GHEU_561_MONOMER or MetaCyc_GHEU_756_MONOMER or MetaCyc_GHEU_1718_MONOMER

99. S-adenosyl-L-methionine:tRNA 5-methylaminomethyl-2-thiouridine methyltransferase (MNXR59168_i), EC 2.1.1.61
   H(+) + S-adenosyl-L-homocysteine + tRNA containing 5-methylaminomethyl-2-thiouridylate <-> S-adenosyl-L-methionine + a tRNA containing 5-aminomethyl-2-thiouridine  (intracellular)
   Genes: MetaCyc_GHEU_1602_MONOMER

100. MNXR49698_i, EC 2.1.1.-
   S-adenosyl-L-homocysteine + a methylated methyl acceptor <-> S-adenosyl-L-methionine + a demethylated methyl acceptor  (intracellular)

101. MNXR57388_i, EC 2.1.1.173
   H(+) + N2-methylguanine2445 in 23S rRNA + S-adenosyl-L-homocysteine <-> guanine2445 in 23S rRNA + S-adenosyl-L-methionine  (intracellular)
   Genes: MetaCyc_GHEU_45_MONOMER

102. MNXR24116_i
   H(+) + S-adenosyl-L-homocysteine + a [protein]-N5-methyl-L-glutamine <-> S-adenosyl-L-methionine + a [protein]-L-glutamine  (intracellular)
   Genes: MetaCyc_GHEU_705_MONOMER

103. MNXR61515_i, EC 2.3.2.13
   an alkylamine + a [protein]-L-glutamine <-> NH4(+) + a protein-N5-alkylglutamine  (intracellular)
   Genes: MetaCyc_GHEU_487_MONOMER or MetaCyc_GHEU_1734_MONOMER or MetaCyc_GHEU_2910_MONOMER

104. MNXR24226_i
   H(+) + NH4(+) <-> NH4(+)  (intracellular)

105. RCH2NH2:oxygen oxidoreductase(deaminating)(flavin-containing) (MNXR56686_i), EC 1.4.3.10, 1.4.3.12, 1.4.3.21, 1.4.3.22, 1.4.3.4, 1.4.3.5, 1.4.3.8
   H2O + dioxygen + an alkylamine <-> H(+) + NH4(+) + hydrogen peroxide + aldehyde  (intracellular)
   Genes: MetaCyc_GHEU_19_MONOMER

106. 2-oxo-acid carboxy-lyase (aldehyde-forming) (MNXR14641_i), EC 4.1.1.1
   H(+) + a 2-oxocarboxylate <-> CO(2) + aldehyde  (intracellular)
   Genes: MetaCyc_GHEU_259_MONOMER

107. aldehyde:NADP+ oxidoreductase (MNXR7114_i), EC 1.2.1.4, 1.2.1.5
   H2O + aldehyde + NADP(+) <-> 2 H(+) + NADPH + fatty acid anion  (intracellular)
   Genes: MetaCyc_GHEU_328_MONOMER or MetaCyc_GHEU_1510_MONOMER or MetaCyc_GHEU_1928_MONOMER or MetaCyc_GHEU_1974_MONOMER or MetaCyc_GHEU_2056_MONOMER

108. MNXR61872_i, EC 3.5.1.14
   H2O + an N-acylated aliphatic-L-amino acid <-> fatty acid anion + an aliphatic L-amino acid  (intracellular)
   Genes: MetaCyc_GHEU_2712_MONOMER

109. Monocarboxylic acid amide amidohydrolase (MNXR35946_i), EC 3.5.1.4
   H2O + monocarboxylic acid amide <-> H(+) + NH4(+) + fatty acid anion  (intracellular)
   Genes: MetaCyc_GHEU_2766_MONOMER or MetaCyc_GHEU_1160_MONOMER

110. Acyl-CoA hydrolase (MNXR10704_i), EC 3.1.2.18, 3.1.2.19, 3.1.2.20
   H2O + acyl-CoA <-> H(+) + CoA + fatty acid anion  (intracellular)
   Genes: MetaCyc_GHEU_1914_MONOMER

111. MNXR63220_i, EC 1.2.1.3
   H2O + fatty aldehyde + NAD(+) <-> H(+) + NADH(2-) + fatty acid anion  (intracellular)
   Genes: MetaCyc_GHEU_2095_MONOMER

112. Carboxylic-ester hydrolase (MNXR59173_i), EC 3.1.1.1
   H(+) + fatty acid anion + a primary alcohol <-> carboxylic ester + H2O  (intracellular)
   Genes: MetaCyc_GHEU_304_MONOMER or MetaCyc_GHEU_2266_MONOMER or MetaCyc_GHEU_2679_MONOMER

113. MNXR63417_i, EC 3.1.2.14
   H2O + acyl-[acyl-carrier protein] <-> fatty acid anion + holo-[acyl-carrier protein]  (intracellular)
   Genes: MetaCyc_GHEU_2743_MONOMER

114. MNXR64084_i, EC 2.3.1.41
   a cis-delta15-C34:1-[acp] + a malonyl-[acp] <-> a cis-delta17-3-oxo-C36:1-[acp] + CO(2) + holo-[acyl-carrier protein]  (intracellular)
   Genes: MetaCyc_GHEU_3062_MONOMER

115. MNXR63775_i, EC 3.1.2.14
   H2O + a stearoyl-[acp] <-> H(+) + stearate + holo-[acyl-carrier protein]  (intracellular)

116. MNXR37315_i, EC 2.3.1.41
   a 3-oxo-cis-Δ7-tetradecenoyl-[acp] + CO(2) + holo-[acyl-carrier protein] <-> a cis-Δ5-dodecenoyl-[acp] + a malonyl-[acp]  (intracellular)
   Genes: MetaCyc_GHEU_308_MONOMER or MetaCyc_GHEU_2474_MONOMER or MetaCyc_GHEU_2475_MONOMER or MetaCyc_GHEU_2785_MONOMER or MetaCyc_GHEU_2815_MONOMER or MetaCyc_GHEU_3061_MONOMER or MetaCyc_GHEU_3062_MONOMER

117. MNXR64009_i, EC 2.3.1.41
   a cis-delta17-C36:1-[acp] + a malonyl-[acp] <-> a cis-delta19-3-oxo-C38:1-[acp] + CO(2) + holo-[acyl-carrier protein]  (intracellular)
   Genes: MetaCyc_GHEU_3062_MONOMER

118. MNXR64020_i, EC 2.3.1.41
   a cis-delta11-3-oxo-C30:1-[acp] + CO(2) + holo-[acyl-carrier protein] <-> a cis-delta9-C28:1-[acp] + a malonyl-[acp]  (intracellular)
   Genes: MetaCyc_GHEU_3062_MONOMER

119. MNXR64045_i, EC 2.3.1.41
   a cis-delta5-C24:1-[acp] + a malonyl-[acp] <-> a cis-delta7-3-oxo-C26:1-[acp] + CO(2) + holo-[acyl-carrier protein]  (intracellular)
   Genes: MetaCyc_GHEU_3062_MONOMER

120. MNXR37885_i, EC 2.3.1.41
   CO(2) + a 3-oxo-palmitoyl-[acp] + holo-[acyl-carrier protein] <-> a myristoyl-[acp] + a malonyl-[acp]  (intracellular)
   Genes: MetaCyc_GHEU_3062_MONOMER